One subsystem of EMBL GEMs Arthrobacter castelli DSM 16402, a genome-scale metabolic model of Arthrobacter castelli DSM 16402: 78 reactions and 83 genes.
The model file names no subsystems; reactions are grouped by the subsystem or pathway that their identifiers have in BiGG, VMH, KEGG or MetaCyc, so a group may be only a fragment of its pathway.

reaction | equation | compartment | EC | gene rule | PMID
2 Phosphoglycolate transport inout via proton symport | H+ [extracellular space] + 2-Phosphoglycolate [extracellular space] <=> 2-Phosphoglycolate [cytosol] + H+ [cytosol] | several | - | - | -
5 Methylthio D ribose transport inout via proton symport | 5-Methylthio-D-ribose [extracellular space] + H+ [extracellular space] <=> 5-Methylthio-D-ribose [cytosol] + H+ [cytosol] | several | - | - | -
L arabinitol transport via passive diffusion | L Arabinitol [extracellular space] <=> L Arabinitol [cytosol] | several | - | - | -
N-Acetyl-D-glucosamine transport via PEP:Pyr PTS | Phosphoenolpyruvate [cytosol] + N-Acetyl-D-glucosamine [extracellular space] => N-Acetyl-D-glucosamine 6-phosphate [cytosol] + Pyruvate [cytosol] | several | - | - | -
ACYSBMNt | Acetyl-cystine-bimane [cytosol] <=> Acetyl-cystine-bimane [extracellular space] | several | - | - | -
Adenosine transport in via proton symport | Adenosine [extracellular space] + H+ [extracellular space] => Adenosine [cytosol] + H+ [cytosol] | several | - | WP_051298679.1 | -
L-arabinose transport via proton symport | L-Arabinose [extracellular space] + H+ [extracellular space] <=> L-Arabinose [cytosol] + H+ [cytosol] | several | - | WP_026818675.1 or WP_081416743.1 | -
L aspartate reversible transport via proton symport | L-Aspartate [extracellular space] + H+ [extracellular space] <=> L-Aspartate [cytosol] + H+ [cytosol] | several | - | WP_081416867.1 | -
Beta Alanine transport in via proton symport | Beta-Alanine [extracellular space] + H+ [extracellular space] => Beta-Alanine [cytosol] + H+ [cytosol] | several | - | WP_035768049.1 | -
BMNt | Bimane [cytosol] <=> Bimane [extracellular space] | several | - | - | -
Calcium transport inout via proton antiporter | Calcium [cytosol] + H+ [extracellular space] <=> H+ [cytosol] + Calcium [extracellular space] | several | - | WP_026819775.1 | -
Choline transport via ABC system | ATP [cytosol] + H2O [cytosol] + Choline [extracellular space] => ADP [cytosol] + Choline [cytosol] + H+ [cytosol] + Phosphate [cytosol] | several | - | WP_026818791.1 and WP_026818793.1 and WP_051298595.1 and WP_081416468.1 | -
Chloride transport via proton antiport (2:1) (periplasm) | H+ [cytosol] + 2 Chloride [extracellular space] <=> 2 Chloride [cytosol] + H+ [extracellular space] | several | - | - | -
L-carnitine transport via ABC system | ATP [cytosol] + H2O [cytosol] + L-Carnitine [extracellular space] => ADP [cytosol] + L-Carnitine [cytosol] + H+ [cytosol] + Phosphate [cytosol] | several | - | WP_026818791.1 and WP_026818793.1 and WP_051298595.1 and WP_081416468.1 | -
Cytosine transport in via proton symport | Cytosine [extracellular space] + H+ [extracellular space] => Cytosine [cytosol] + H+ [cytosol] | several | - | WP_051298679.1 or WP_081416695.1 | -
Cytidine transport in via proton symport | Cytidine [extracellular space] + H+ [extracellular space] => Cytidine [cytosol] + H+ [cytosol] | several | - | WP_035768567.1 | -
Diacetyl transport out via proton antiport | H+ [extracellular space] + Diacetyl [cytosol] => H+ [cytosol] + Diacetyl [extracellular space] | several | - | - | -
Dipeptide transport via ABC system  cgly | ATP [cytosol] + H2O [cytosol] + Cys-Gly [extracellular space] => ADP [cytosol] + Cys-Gly [cytosol] + H+ [cytosol] + Phosphate [cytosol] | several | - | WP_026818846.1 and WP_026821006.1 and WP_051299424.1 and WP_081416522.1 | -
Folate transport via proton simport | H+ [extracellular space] + Folate [extracellular space] <=> H+ [cytosol] + Folate [cytosol] | several | - | - | -
D-fructose transport in via proton symport (periplasm) | D-Fructose [periplasm] + H+ [periplasm] => D-Fructose [cytosol] + H+ [cytosol] | several | - | WP_026820651.1 | -
D-galactonate transport via proton symport, reversible | D-Galactonate [extracellular space] + H+ [extracellular space] <=> D-Galactonate [cytosol] + H+ [cytosol] | several | - | - | -
D galactose transport in via proton symport | D-Galactose [extracellular space] + H+ [extracellular space] => D-Galactose [cytosol] + H+ [cytosol] | several | - | WP_081416743.1 | -
D-galacturonate transport via proton symport, reversible | D-Galacturonate [extracellular space] + H+ [extracellular space] <=> D-Galacturonate [cytosol] + H+ [cytosol] | several | - | WP_026821139.1 or WP_051299613.1 | -
D-glucose transport via ABC system | ATP [cytosol] + H2O [cytosol] + D-Glucose [extracellular space] => ADP [cytosol] + D-Glucose [cytosol] + H+ [cytosol] + Phosphate [cytosol] | several | 3.6.3.17 | WP_026819491.1 and WP_026819492.1 and WP_026819493.1 | -
D gluconate transport via proton symport | H+ [extracellular space] + D Gluconate [extracellular space] => H+ [cytosol] + D Gluconate [cytosol] | several | - | WP_026818108.1 | -
D-gluconate transport via proton symport, reversible | D-Gluconate [extracellular space] + H+ [extracellular space] <=> D-Gluconate [cytosol] + H+ [cytosol] | several | - | WP_026818108.1 or WP_026819860.1 or WP_026819869.1 | -
D-glucuronate transport via proton symport, reversible | D-Glucuronate [extracellular space] + H+ [extracellular space] <=> D-Glucuronate [cytosol] + H+ [cytosol] | several | - | WP_026821139.1 or WP_051299613.1 | -
L-glutamine transport via ABC system | ATP [cytosol] + H2O [cytosol] + L-Glutamine [extracellular space] => ADP [cytosol] + L-Glutamine [cytosol] + H+ [cytosol] + Phosphate [cytosol] | several | 3.6.3.21 | WP_026817953.1 and WP_026818858.1 and WP_026818860.1 and WP_026818861.1 | -
L-glutamate transport via ABC system | ATP [cytosol] + H2O [cytosol] + L-Glutamate [extracellular space] => ADP [cytosol] + L-Glutamate [cytosol] + H+ [cytosol] + Phosphate [cytosol] | several | 3.6.3.21 | WP_026817953.1 and WP_081416343.1 | -
L glutamate transport via proton symport  reversible | L-Glutamate [extracellular space] + H+ [extracellular space] <=> L-Glutamate [cytosol] + H+ [cytosol] | several | - | WP_035769551.1 or WP_035769931.1 or WP_081416729.1 or WP_081416867.1 | -
Glucan transport via ATP transporter | ATP [cytosol] + H2O [cytosol] + Beta-1,3/1,4-glucan (Barley, n=6, Glc beta1->3,4 Glc) [extracellular space] => ADP [cytosol] + H+ [cytosol] + Phosphate [cytosol] + Beta-1,3/1,4-glucan (Barley, n=6, Glc beta1->3,4 Glc) [cytosol] | several | - | - | -
Glucan transport via ATP transporter | ATP [cytosol] + H2O [cytosol] + Beta-1,3/1,4-glucan (Barley, n=4, Glc beta1->3,4 Glc) [extracellular space] => ADP [cytosol] + H+ [cytosol] + Phosphate [cytosol] + Beta-1,3/1,4-glucan (Barley, n=4, Glc beta1->3,4 Glc) [cytosol] | several | - | - | -
Na+/glutamate symport | L-Glutamate [extracellular space] + Sodium [extracellular space] => L-Glutamate [cytosol] + Sodium [cytosol] | several | - | WP_035769551.1 or WP_035769931.1 or WP_081416729.1 or WP_081416867.1 | -
Glycine betaine transport via ABC system | ATP [cytosol] + H2O [cytosol] + Glycine betaine [extracellular space] => ADP [cytosol] + Glycine betaine [cytosol] + H+ [cytosol] + Phosphate [cytosol] | several | - | (WP_026818322.1 and WP_051298408.1 and WP_081416407.1) or (WP_026818791.1 and WP_026818793.1 and WP_051298595.1 and WP_081416468.1) | -
Glycine betaine transport via proton symport, reversible | Glycine betaine [extracellular space] + H+ [extracellular space] <=> Glycine betaine [cytosol] + H+ [cytosol] | several | - | WP_081416432.1 or WP_081416474.1 or WP_081416479.1 | -
Sn-Glycerol 3-phosphate transport via ABC system | ATP [cytosol] + H2O [cytosol] + Glycerol 3-phosphate [extracellular space] => ADP [cytosol] + Glycerol 3-phosphate [cytosol] + H+ [cytosol] + Phosphate [cytosol] | several | 3.6.3.20 | WP_026818650.1 and WP_026819817.1 and WP_081416445.1 | -
Glycerol transport via uniport (facilitated diffusion) | Glycerol [extracellular space] => Glycerol [cytosol] | several | - | WP_026818400.1 | -
Hexadecanoate transport via proton symport | H+ [periplasm] + Hexadecanoate (n-C16:0) [periplasm] => H+ [cytosol] + Hexadecanoate (n-C16:0) [cytosol] | several | - | WP_081416586.1 | -
Hexanesulfonate transport via ABC system | ATP [cytosol] + H2O [cytosol] + Hexanesulfonate [extracellular space] => ADP [cytosol] + H+ [cytosol] + Phosphate [cytosol] + Hexanesulfonate [cytosol] | several | - | - | -
L histidine reversible transport via proton symport | H+ [extracellular space] + L-Histidine [extracellular space] <=> H+ [cytosol] + L-Histidine [cytosol] | several | - | WP_051298566.1 | -
Inosine transport in via proton symport | H+ [extracellular space] + Inosine [extracellular space] => H+ [cytosol] + Inosine [cytosol] | several | - | WP_051298679.1 | -
Inositol transport in via proton symport | H+ [extracellular space] + Myo-Inositol [extracellular space] <=> H+ [cytosol] + Myo-Inositol [cytosol] | several | - | WP_051299351.1 | -
Lactose transport via ABC system (import) | ATP [cytosol] + H2O [cytosol] + Lactose [extracellular space] => ADP [cytosol] + H+ [cytosol] + Lactose [cytosol] + Phosphate [cytosol] | several | - | (WP_026818650.1 and WP_035770375.1 and WP_081416445.1) or (WP_026818685.1 and WP_081416447.1 and WP_081416448.1) | -
Laminoribiose transport via ABC-transporter | ATP [cytosol] + H2O [cytosol] + Laminaribiose [extracellular space] => ADP [cytosol] + H+ [cytosol] + Phosphate [cytosol] + Laminaribiose [cytosol] | several | - | - | -
L lysine transport out via proton antiport reversible | L-Lysine [cytosol] + H+ [extracellular space] => H+ [cytosol] + L-Lysine [extracellular space] | several | - | WP_026818248.1 | -
D malate transport in via proton symport | H+ [extracellular space] + D-Malate [extracellular space] => H+ [cytosol] + D-Malate [cytosol] | several | - | - | -
Malate HNa lactate antiporter | L-Lactate [cytosol] + Sodium [cytosol] + 2 H+ [extracellular space] + L-Malate [extracellular space] => 2 H+ [cytosol] + L-Malate [cytosol] + L-Lactate [extracellular space] + Sodium [extracellular space] | several | - | WP_081416504.1 | -
Maltose transport via ABC system | ATP [cytosol] + H2O [cytosol] + Maltose [extracellular space] => ADP [cytosol] + H+ [cytosol] + Maltose [cytosol] + Phosphate [cytosol] | several | 3.6.3.19 | (WP_026819491.1 and WP_026819492.1 and WP_026819493.1) or (WP_026821079.1 and WP_051299289.1 and WP_051299620.1) | -
MALTHPabc | ATP [cytosol] + H2O [cytosol] + Maltoheptaose [extracellular space] => ADP [cytosol] + H+ [cytosol] + Maltoheptaose [cytosol] + Phosphate [cytosol] | several | - | WP_026819491.1 and WP_026819492.1 and WP_026819493.1 | -
MAN1P transport inout via proton symport | H+ [extracellular space] + D-Mannose 1-phosphate [extracellular space] <=> H+ [cytosol] + D-Mannose 1-phosphate [cytosol] | several | - | - | -
L-methionine transport via ABC system | ATP [cytosol] + H2O [cytosol] + L-Methionine [extracellular space] => ADP [cytosol] + H+ [cytosol] + L-Methionine [cytosol] + Phosphate [cytosol] | several | - | WP_026820307.1 and WP_026821029.1 and WP_051299614.1 | -
Magnesium transport in/out via permease (no H+) | Magnesium [extracellular space] => Magnesium [cytosol] | several | - | WP_026818874.1 or WP_026819861.1 | -
Manganese transport in via proton symport | H+ [extracellular space] + Mn2+ [extracellular space] => H+ [cytosol] + Mn2+ [cytosol] | several | - | WP_051299581.1 | -
Sodium proton antiporter (H:NA is 2) | Sodium [cytosol] + 2 H+ [extracellular space] => 2 H+ [cytosol] + Sodium [extracellular space] | several | - | WP_026820267.1 | -
Nitrate transport in via proton symport | H+ [extracellular space] + Nitrate [extracellular space] => H+ [cytosol] + Nitrate [cytosol] | several | - | - | -
Nitrate transport in via nitrite antiport | Nitrite [cytosol] + Nitrate [extracellular space] => Nitrate [cytosol] + Nitrite [extracellular space] | several | - | - | -
Phosphate transport via ABC system | ATP [cytosol] + H2O [cytosol] + Phosphate [extracellular space] => ADP [cytosol] + H+ [cytosol] + 2 Phosphate [cytosol] | several | 3.6.3.27 | WP_026820883.1 | -
L-proline transport via ABC system | ATP [cytosol] + H2O [cytosol] + L-Proline [extracellular space] => ADP [cytosol] + H+ [cytosol] + Phosphate [cytosol] + L-Proline [cytosol] | several | - | (WP_026818322.1 and WP_051298408.1 and WP_081416407.1) or (WP_026818791.1 and WP_026818793.1 and WP_051298595.1 and WP_081416468.1) | -
D-ribose transport via ABC system | ATP [cytosol] + H2O [cytosol] + D-Ribose [extracellular space] => ADP [cytosol] + H+ [cytosol] + Phosphate [cytosol] + D-Ribose [cytosol] | several | 3.6.3.17 | WP_026819491.1 and WP_026819492.1 and WP_026819493.1 | -
SKMt2 | H+ [extracellular space] + Shikimate [extracellular space] <=> H+ [cytosol] + Shikimate [cytosol] | several | - | WP_081416730.1 | -
Sulfate transport in via proton symport | H+ [extracellular space] + Sulfate [extracellular space] => H+ [cytosol] + Sulfate [cytosol] | several | - | WP_051299256.1 | -
Spermidine transport via ABC system | ATP [cytosol] + H2O [cytosol] + Spermidine [extracellular space] => ADP [cytosol] + H+ [cytosol] + Phosphate [cytosol] + Spermidine [cytosol] | several | 3.6.3.31 | - | -
Tartrate/succinate antiporter | Succinate [cytosol] + L-tartrate [extracellular space] <=> L-tartrate [cytosol] + Succinate [extracellular space] | several | - | - | -
Thymidine transport in via proton symport | H+ [extracellular space] + Thymidine [extracellular space] => H+ [cytosol] + Thymidine [cytosol] | several | - | WP_035768567.1 | -
L threonine reversible transport via proton symport | H+ [extracellular space] + L-Threonine [extracellular space] <=> H+ [cytosol] + L-Threonine [cytosol] | several | - | WP_026820170.1 | -
Trehalose  transport via ABC system | ATP [cytosol] + H2O [cytosol] + Trehalose [extracellular space] => ADP [cytosol] + H+ [cytosol] + Phosphate [cytosol] + Trehalose [cytosol] | several | - | WP_026819491.1 and WP_026819492.1 and WP_026819493.1 | -
Uracil transport in via proton symport | H+ [extracellular space] + Uracil [extracellular space] => H+ [cytosol] + Uracil [cytosol] | several | - | WP_026820558.1 or WP_081416899.1 | -
Xanthine transport in via proton symport | H+ [extracellular space] + Xanthine [extracellular space] => H+ [cytosol] + Xanthine [cytosol] | several | - | WP_026819908.1 | -
Xylotriose ABC transport | ATP [cytosol] + H2O [cytosol] + Xylotriose [extracellular space] => ADP [cytosol] + H+ [cytosol] + Phosphate [cytosol] + Xylotriose [cytosol] | several | - | - | -
D-xylose transport via ABC system | ATP [cytosol] + H2O [cytosol] + D-Xylose [extracellular space] => ADP [cytosol] + H+ [cytosol] + Phosphate [cytosol] + D-Xylose [cytosol] | several | - | (WP_026819491.1 and WP_026819492.1 and WP_026819493.1) or (WP_026819847.1 and WP_051299162.1 and WP_081416652.1) | -
Xylobiose ABC transport | ATP [cytosol] + H2O [cytosol] + Xylobiose [extracellular space] => ADP [cytosol] + H+ [cytosol] + Phosphate [cytosol] + Xylobiose [cytosol] | several | - | - | -
D-xylose transport in via proton symport | H+ [extracellular space] + D-Xylose [extracellular space] => H+ [cytosol] + D-Xylose [cytosol] | several | - | WP_081416692.1 or WP_081416743.1 | -
Cobalt transport via ABC system | ATP [cytosol] + H2O [cytosol] + Co2+ [extracellular space] => ADP [cytosol] + Co2+ [cytosol] + H+ [cytosol] + Phosphate [cytosol] | several | - | WP_026819144.1 and WP_051298801.1 | -
Cobalt (Co+2) transport via diffusion (extracellular to cytoplasm) | Co2+ [cytosol] <=> Co2+ [extracellular space] | several | - | WP_026819861.1 | -
Copper transport via ABC system | ATP [cytosol] + H2O [cytosol] + Cu2+ [extracellular space] => ADP [cytosol] + Cu2+ [cytosol] + H+ [cytosol] + Phosphate [cytosol] | several | 3.6.3.4 | WP_026820865.1 | -
Copper export via ATPase | ATP [cytosol] + Cu2+ [cytosol] + H2O [cytosol] => ADP [cytosol] + H+ [cytosol] + Phosphate [cytosol] + Cu2+ [extracellular space] | several | 3.6.3.4 | WP_026819957.1 or WP_026820865.1 or WP_026820912.1 or WP_051299322.1 or WP_081416681.1 or WP_081416684.1 | -
NAKtr | Potassium [cytosol] + Sodium [extracellular space] => Sodium [cytosol] + Potassium [extracellular space] | several | - | WP_026819496.1 | -
Zinc transport out via antiport | Zinc [cytosol] + H+ [extracellular space] + Potassium [extracellular space] => H+ [cytosol] + Potassium [cytosol] + Zinc [extracellular space] | several | - | WP_026820917.1 | -

Subsystem: Transport